Sphingomonas sp. Leaf34 (dtriadis/ModelSEEDpy): Fatty acid elongation
Organism: Sphingomonas sp. Leaf34
19 reactions and 11 genes.
The model file names no subsystems; reactions are grouped by the subsystem or pathway that their identifiers have in BiGG, VMH, KEGG or MetaCyc, so a group may be only a fragment of its pathway.

1. (S)-3-Hydroxyhexadecanoyl-CoA:NAD+ oxidoreductase, EC 1.1.1.211, 1.1.1.35
   NAD + (S)-3-Hydroxyhexadecanoyl-CoA <=> NADH + H+ + 3-Oxopalmitoyl-CoA  (cytosol)
   Genes: ASF00_RS08930

2. myristoyl-CoA:acetylCoA C-myristoyltransferase, EC 2.3.1.155, 2.3.1.16
   Acetyl-CoA + Myristoyl-CoA <=> CoA + 3-Oxopalmitoyl-CoA  (cytosol)
   Genes: ASF00_RS02040 or ASF00_RS10790 or ASF00_RS11715 or ASF00_RS11950 or ASF00_RS08925

3. Hexanoyl-CoA:acetyl-CoA C-acyltransferase, EC 2.3.1.16
   Acetyl-CoA + Hexanoyl-CoA <=> CoA + 3-Oxooctanoyl-CoA  (cytosol)
   Genes: ASF00_RS02040 or ASF00_RS10790 or ASF00_RS11715 or ASF00_RS11950 or ASF00_RS08925

4. (S)-Hydroxyoctanoyl-CoA:NAD+ oxidoreductase, EC 1.1.1.211, 1.1.1.35
   NAD + (S)-Hydroxyoctanoyl-CoA <=> NADH + H+ + 3-Oxooctanoyl-CoA  (cytosol)
   Genes: ASF00_RS08930

5. (S)-Hydroxydecanoyl-CoA hydro-lyase, EC 4.2.1.17, 4.2.1.74
   (S)-Hydroxydecanoyl-CoA <=> H2O + (2E)-Decenoyl-CoA  (cytosol)
   Genes: ASF00_RS09685 or ASF00_RS16825 or ASF00_RS15565

6. (S)-3-Hydroxydodecanoyl-CoA hydro-lyase, EC 4.2.1.17, 4.2.1.74
   (S)-3-Hydroxydodecanoyl-CoA <=> H2O + (2E)-Dodecenoyl-CoA  (cytosol)
   Genes: ASF00_RS09685 or ASF00_RS16825 or ASF00_RS15565

7. (S)-3-Hydroxytetradecanoyl-CoA:NAD+ oxidoreductase, EC 1.1.1.211, 1.1.1.35
   NAD + (S)-3-Hydroxytetradecanoyl-CoA <=> NADH + H+ + 3-Oxotetradecanoyl-CoA  (cytosol)
   Genes: ASF00_RS09685 or ASF00_RS08930

8. Lauroyl-CoA:acetyl-CoA C-acyltransferase, EC 2.3.1.16
   Acetyl-CoA + Lauroyl-CoA <=> CoA + 3-Oxotetradecanoyl-CoA  (cytosol)
   Genes: ASF00_RS02040 or ASF00_RS10790 or ASF00_RS11715 or ASF00_RS11950 or ASF00_RS08925

9. (S)-3-Hydroxyhexadecanoyl-CoA hydro-lyase, EC 4.2.1.17, 4.2.1.74
   (S)-3-Hydroxyhexadecanoyl-CoA <=> H2O + (2E)-Hexadecenoyl-CoA  (cytosol)
   Genes: ASF00_RS09685 or ASF00_RS16825 or ASF00_RS15565

10. (S)-Hydroxydecanoyl-CoA:NAD+ oxidoreductase, EC 1.1.1.211, 1.1.1.35
   NAD + (S)-Hydroxydecanoyl-CoA <=> NADH + H+ + 3-Oxodecanoyl-CoA  (cytosol)
   Genes: ASF00_RS08930

11. Octanoyl-CoA:acetyl-CoA C-acyltransferase, EC 2.3.1.16
   Acetyl-CoA + Octanoyl-CoA <=> CoA + 3-Oxodecanoyl-CoA  (cytosol)
   Genes: ASF00_RS02040 or ASF00_RS10790 or ASF00_RS11715 or ASF00_RS11950 or ASF00_RS08925

12. (S)-Hydroxyoctanoyl-CoA hydro-lyase, EC 4.2.1.17, 4.2.1.74
   (S)-Hydroxyoctanoyl-CoA <=> H2O + (2E)-Octenoyl-CoA  (cytosol)
   Genes: ASF00_RS09685 or ASF00_RS16825 or ASF00_RS15565

13. Decanoyl-CoA:acetyl-CoA C-acyltransferase, EC 2.3.1.16
   Acetyl-CoA + Decanoyl-CoA <=> CoA + 3-Oxododecanoyl-CoA  (cytosol)
   Genes: ASF00_RS02040 or ASF00_RS10790 or ASF00_RS11715 or ASF00_RS11950 or ASF00_RS08925

14. (S)-3-Hydroxydodecanoyl-CoA:NAD+ oxidoreductase, EC 1.1.1.211, 1.1.1.35
   NAD + (S)-3-Hydroxydodecanoyl-CoA <=> NADH + H+ + 3-Oxododecanoyl-CoA  (cytosol)
   Genes: ASF00_RS08930

15. (S)-Hydroxyhexanoyl-CoA:NAD+ oxidoreductase, EC 1.1.1.211, 1.1.1.35
   NAD + (S)-Hydroxyhexanoyl-CoA <=> NADH + H+ + 3-Oxohexanoyl-CoA  (cytosol)
   Genes: ASF00_RS09685 or ASF00_RS08930

16. butanoyl-CoA:acetyl-CoA C-butanoyltransferase, EC 2.3.1.16, 2.3.1.9
   Acetyl-CoA + Butyryl-CoA <=> CoA + 3-Oxohexanoyl-CoA  (cytosol)
   Genes: ASF00_RS02040 or ASF00_RS10790 or ASF00_RS11715 or ASF00_RS11950 or ASF00_RS02040 or ASF00_RS02470 or ASF00_RS10790 or ASF00_RS11715 or ASF00_RS11950 or ASF00_RS08925

17. Palmitoyl-CoA hydrolase, EC 3.1.2.2, 3.1.2.22
   H2O + Palmitoyl-CoA => CoA + H+ + Palmitate  (cytosol)
   Genes: ASF00_RS09705

18. (S)-3-Hydroxytetradecanoyl-CoA hydro-lyase, EC 4.2.1.17, 4.2.1.74
   (S)-3-Hydroxytetradecanoyl-CoA <=> H2O + (2E)-Tetradecenoyl-CoA  (cytosol)
   Genes: ASF00_RS09685 or ASF00_RS16825 or ASF00_RS15565

19. (S)-Hydroxyhexanoyl-CoA hydro-lyase, EC 4.2.1.-, 4.2.1.17, 4.2.1.74
   (S)-Hydroxyhexanoyl-CoA <=> H2O + (2E)-Hexenoyl-CoA  (cytosol)
   Genes: ASF00_RS09685 or ASF00_RS16825 or ASF00_RS15565